blankName (saracardoso/Metabolic_Models): Alanine, aspartate and glutamate metabolism
Organism: Homo sapiens
37 reactions and 37 genes.

- 1-pyrroline-5-carboxylate + 2 H2O + NAD+ -> glutamate + H+ + NADH in the mitochondria. MAR03822 (EC 1.5.1.12), encoded by ALDH4A1.
- AKG + 2 H+ + NADPH + NH3 <-> glutamate + H2O + NADP+ in the mitochondria. MAR03804 (EC 1.4.1.3), encoded by GLUD1 or GLUD2. PMID 11254391, 3377777.
- AKG + aspartate <-> glutamate + OAA in the mitochondria. MAR03827 (EC 2.6.1.1), encoded by GOT2. PMID 3207426, 7499788, 7719646.
- AKG + alanine <-> glutamate + pyruvate in the mitochondria. MAR04109 (EC 2.6.1.2), encoded by GPT2. PMID 15663181, 2088925, 454616.
- 4-aminobutyrate + AKG <-> glutamate + succinate semialdehyde in the mitochondria. MAR04693 (EC 2.6.1.19), encoded by ABAT.
- H2O + NADP+ + succinate semialdehyde -> 2 H+ + NADPH + succinate in the mitochondria. MAR04287 (EC 1.2.1.16), encoded by LDHA. PMID 4066712, 7814412.
- H2O + NAD+ + succinate semialdehyde -> 2 H+ + NADH + succinate in the mitochondria. MAR04285 (EC 1.2.1.24, 1.2.1.16), encoded by ALDH5A1 or KIAA0319. PMID 3190233, 656447, 7616245, 7814412. Closed in the default model.
- H+ + NADH + succinate semialdehyde -> NAD+ + 4-Hydroxy-Butyrate in the mitochondria. Formation of 4-Hydroxy-Butyrate (EC 2.3.1.9), no gene assigned. PMID 9553943, 3126356.
- glutamine + pyruvate -> 2-oxoglutaramate + alanine in the mitochondria. MAR04197 (EC 2.6.1.15, 2.6.1.63), encoded by AADAT or KYAT3. PMID 12850267, 1296212, 3003500, 4762917, 4797019, 4822504, 5059882.
- 2-oxoglutaramate + H2O -> AKG + H+ + NH3 in the mitochondria. MAR04115 (EC 3.5.1.3), encoded by NIT2. PMID 3003502, 319948, 4436326, 5114531, 894284.
- AKG + 2 H+ + NADH + NH3 -> glutamate + H2O + NAD+ in the mitochondria. MAR03802 (EC 1.4.1.3), encoded by GLUD1 or GLUD2. PMID 11254391, 3377777. Closed in the default model.
- 3-sulfinoalanine + AKG + H+ -> 3-sulfinylpyruvic acid + glutamate in the mitochondria. MAR03865 (EC 2.6.1.1, 2.6.1.7), encoded by GOT2.
- AKG + tyrosine -> 4-hydroxyphenylpyruvate + glutamate in the mitochondria. MAR06780 (EC 2.6.1.5, 2.6.1.57, 2.6.1.1), encoded by GOT2 or TAT.
- asparagine + H2O -> aspartate + H+ + NH3 in the mitochondria. MAR03862 (EC 3.4.19.5), encoded by ASRGL1 or ASPG.
- acetyl-CoA + aspartate -> CoA + H+ + N-acetyl-L-aspartate in the mitochondria. MAR08626, encoded by ASPNAT. Closed in the default model.
- GSSG + H+ + NADPH -> 2 GSH + NADP+ in the mitochondria. MAR03870 (EC 1.8.1.7), encoded by GSR. PMID 10708558, 10781871, 1154381, 12821209, 237922, 3003504, 31912, 4380255, 6170346, 8981046, 9621574.
- 2 ATP + CO2 + H2O + NH3 -> 2 ADP + carbamoyl-phosphate + 2 H+ + Pi in the mitochondria. MAR03873 (EC 6.3.4.16), encoded by CPS1. PMID 15897806, 175068, 2893372, 3886433, 4347313, 7248316. Closed in the default model.
- 2 ATP + HCO3- + NH3 -> 2 ADP + carbamoyl-phosphate + H+ + Pi in the mitochondria. MAR08654 (EC 6.3.4.16), encoded by CPS1. Closed in the default model.
- glutamine + H2O -> glutamate + H+ + NH3 in the mitochondria. MAR03892 (EC 3.5.1.2, 3.5.1.38), encoded by GLS. PMID 11015561, 11130979, 17267261, 6704422.
- GSSG + H+ + NADPH -> 2 GSH + NADP+ in the cytosol. MAR04118 (EC 1.8.1.7), encoded by GSR. PMID 10708558, 10781871, 1154381, 12821209, 237922, 3003504, 31912, 4380255, 6170346, 8981046, 9621574.
- H2O + N-acetyl-L-asparagine <-> acetate + asparagine in the cytosol. MAR06969 (EC 3.5.1.15), encoded by ASPA or ACY3. PMID 10837925, 8252036.
- asparagine + H2O -> aspartate + H+ + NH3 in the cytosol. MAR04172 (EC 3.5.1.1, 3.5.1.38), encoded by ASRGL1 or ASPG. PMID 4311065, 4894450. Closed in the default model.
- aspartate + ATP + citrulline -> AMP + argininosuccinate + H+ + PPi in the cytosol. MAR03811 (EC 6.3.4.5), encoded by ASS1. PMID 12055339, 518841, 6194510, 650761, 652976, 7776957.
- arginine + fumarate <-> argininosuccinate in the cytosol. MAR03813 (EC 4.3.2.1), encoded by ASL or CRCP. PMID 11092456, 12055339.
- AKG + aspartate <-> glutamate + OAA in the cytosol. MAR03829 (EC 2.6.1.1), encoded by GOT1 or GOT1L1. PMID 3207426, 7499788, 7719646.
- ATP + glutamate + NH3 -> ADP + glutamine + Pi in the cytosol. MAR03890 (EC 6.3.1.2), encoded by GLUL or LGSN. PMID 11080211, 1356223, 14583610, 16213501, 7595668, 8838581, 9053810. Closed in the default model.
- glutamine + H2O -> glutamate + H+ + NH3 in the cytosol. MAR09802 (EC 3.5.1.2, 3.5.1.38), encoded by GLS2. PMID 11015561, 11130979, 17267261, 6704422.
- glutamate + H+ -> 4-aminobutyrate + CO2 in the cytosol. MAR04690 (EC 4.1.1.15), encoded by GAD1 or GAD2. Closed in the default model.
- (S)-2-aminobutanoate + AKG <-> 2-oxobutyrate + glutamate in the cytosol. MAR06970 (EC 2.6.1.2), encoded by GPT. PMID 6820415.
- aspartate + ATP + glutamine + H2O -> AMP + asparagine + glutamate + H+ + PPi in the cytosol. MAR03903 (EC 6.3.5.4), encoded by ASNS. PMID 4216348. Closed in the default model.
- glutamine + pyruvate -> 2-oxoglutaramate + alanine in the cytosol. MAR04196 (EC 2.6.1.15, 2.6.1.63), encoded by KYAT1. PMID 12850267, 1296212, 3003500, 4762917, 4797019, 4822504, 5059882.
- 2-oxoglutaramate + H2O -> AKG + H+ + NH3 in the cytosol. MAR04114 (EC 3.5.1.3), encoded by NIT2. PMID 3003502, 319948, 4436326, 5114531, 894284.
- AKG + alanine -> glutamate + pyruvate in the cytosol. MAR03899 (EC 2.6.1.2), encoded by GPT. PMID 15663181, 2088925, 454616. Closed in the default model.
- D-alanine <-> alanine in the cytosol. MAR07642, encoded by PLPBP.
- aspartate -> fumarate + H+ + NH3 in the cytosol. MAR03831 (EC 4.3.1.1), encoded by FH. Closed in the default model.
- D-aspartate + H2O + O2 -> H+ + H2O2 + NH3 + OAA in the peroxisome. MAR07641 (EC 1.4.3.1), encoded by DDO.
- H2O + N-acetyl-L-aspartate -> acetate + aspartate in the cytosol. MAR08628 (EC 3.5.1.15), encoded by ASPA or ACY3.